Bile acid metabolism in Staphylococcus epidermidis NIHLM008
Subsystem of AGORA2 Staphylococcus epidermidis NIHLM008, a genome-scale metabolic model of Staphylococcus epidermidis NIHLM008, version 2.01. It holds 3 reactions and 6 genes.

reaction | equation | compartment | EC | gene rule | PMID
Glycodeoxycholate hydrolysis by bile salt hydrolase (EC 3.5.1.24) | Glycodeoxycholic Acid + Water -> deoxycholic acid + Glycine + proton | extracellular space | - | HMPREF9977_RS07515 or aae [WP_001829380.1] or WP_002502615.1 | -
rxn03289 | 3alpha,7alpha,12alpha,24-Tetrahydroxy-5beta-cholestanoyl-CoA + Nicotinamide adenine dinucleotide <-> 3alpha,7alpha,12alpha-trihydroxy-24-oxo-5beta-cholestan-26-oyl-CoA(4-) + proton + Nicotinamide adenine dinucleotide - reduced | cytosol | - | EQW00_RS03020 [WP_002438397.1] or HMPREF9977_RS02675 or HMPREF9977_RS04490 | -
Taurodeoxycholate hydrolysis by bile salt hydrolase (EC 3.5.1.24) | Water + Taurodeoxycholic acid -> deoxycholic acid + Taurine | extracellular space | - | WP_002502615.1 or aae [WP_001829380.1] or HMPREF9977_RS07515 | -